Histidine metabolism in Lactiplantibacillus pentosus DSM 20314
Subsystem of Lactobacillus pentosus DSM 20314 (Tjmoutinho/Lactobacillus), a genome-scale metabolic model of Lactiplantibacillus pentosus DSM 20314. It holds 14 reactions and 14 genes.
The model file names no subsystems; reactions are grouped by the subsystem or pathway that their identifiers have in BiGG, VMH, KEGG or MetaCyc, so a group may be only a fragment of its pathway.

1. 5-Amino-2-oxopentanoate:2-oxoglutarate aminotransferase, EC 2.6.1.9
   2-Oxoglutarate + L-histidinol-phosphate ⇌ L-Glutamate + imidazole acetol-phosphate  (cytosol)
   Genes: 1423791_._3_._peg_._3568

2. N-Formimino-L-glutamate formiminohydrolase, EC 3.5.3.8
   L-Glutamate + Formamide → H2O + N-Formimino-L-glutamate  (cytosol)
   Genes: 1423791_._3_._peg_._2591

3. 5-Formiminotetrahydrofolate:L-glutamate N-formiminotransferase, EC 2.1.2.5
   L-Glutamate + 5-Formiminotetrahydrofolate ⇌ Tetrahydrofolate + N-Formimino-L-glutamate  (cytosol)
   Genes: 1423791_._3_._peg_._2323

4. 1-(5-phospho-D-ribosyl)-ATP:diphosphate phospho-alpha-D-ribosyl-transferase, EC 2.4.2.17
   ATP + PRPP → PPi + H+ + Phosphoribosyl-ATP  (cytosol)
   Genes: 1423791_._3_._peg_._3577

5. Phosphoribosyl-ATP pyrophosphohydrolase, EC 3.6.1.31
   H2O + Phosphoribosyl-ATP → PPi + 2 H+ + Phosphoribosyl-AMP  (cytosol)
   Genes: 1423791_._3_._peg_._3569 and 1423791_._3_._peg_._3570

6. 1-(5-phospho-D-ribosyl)-AMP 1,6-hydrolase, EC 3.5.4.19
   H2O + Phosphoribosyl-AMP ⇌ phosphoribosylformiminoaicar-phosphate  (cytosol)
   Genes: 1423791_._3_._peg_._3569 and 1423791_._3_._peg_._3570

7. N-(5'-Phospho-D-ribosylformimino)-5-amino-1- (5''-phospho-D-ribosyl)-4-imidazolecarboxamide ketol-isomerase, EC 5.3.1.16
   H+ + phosphoribosylformiminoaicar-phosphate ⇌ phosphoribulosylformimino-AICAR-phosphate  (cytosol)
   Genes: 1423791_._3_._peg_._3572

8. Imidazole-glycerol-3-phosphate synthase, EC 2.4.2.-, 4.1.3.-, 4.3.2.10
   L-Glutamine + phosphoribulosylformimino-AICAR-phosphate → L-Glutamate + 2 H+ + D-erythro-imidazol-glycerol-phosphate + AICAR  (cytosol)
   Genes: 1423791_._3_._peg_._3571

9. D-erythro-1-(Imidazol-4-yl)glycerol 3-phosphate hydro-lyase, EC 4.2.1.19
   D-erythro-imidazol-glycerol-phosphate → H2O + imidazole acetol-phosphate  (cytosol)
   Genes: 1423791_._3_._peg_._3574 or 1423791_._3_._peg_._1826

10. L-Histidinol-phosphate phosphohydrolase, EC 3.1.3.15
   H2O + L-histidinol-phosphate → Phosphate + L-Histidinol  (cytosol)
   Genes: 1423791_._3_._peg_._3578

11. L-Histidinol:NAD+ oxidoreductase, EC 1.1.1.23
   NAD + L-Histidinol ⇌ NADH + H+ + L-Histidinal  (cytosol)
   Genes: 1423791_._3_._peg_._3575 or 1423791_._3_._peg_._3575

12. L-Histidinal:NAD+ oxidoreductase, EC 1.1.1.23
   H2O + NAD + L-Histidinal → NADH + 2 H+ + L-Histidine  (cytosol)
   Genes: 1423791_._3_._peg_._3575 or 1423791_._3_._peg_._3575

13. beta-Alanyl-N(pai)-methyl-L-histidine hydrolase, EC 3.4.13.20, 3.4.13.5
   H2O + Anserine ⇌ beta-Alanine + 1-Methylhistidine  (cytosol)
   Genes: 1423791_._3_._peg_._321

14. N-Formyl-L-aspartate amidohydrolase, EC 3.5.1.15, 3.5.1.8
   H2O + N-Formyl-L-aspartate ⇌ L-Aspartate + Formate  (cytosol)
   Genes: 1423791_._3_._peg_._2498

Genes: 1423791_._3_._peg_._3568, 1423791_._3_._peg_._3577, 1423791_._3_._peg_._3578, 1423791_._3_._peg_._3575, 1423791_._3_._peg_._3569, 1423791_._3_._peg_._3570, 1423791_._3_._peg_._321, 1423791_._3_._peg_._3572, 1423791_._3_._peg_._2498, 1423791_._3_._peg_._3571, 1423791_._3_._peg_._2591, 1423791_._3_._peg_._3574, 1423791_._3_._peg_._1826, 1423791_._3_._peg_._2323